Nitrogen metabolism in an organism or community that the file does not name
Subsystem of P1_C1 (Mvgnu/glyclact), a genome-scale metabolic model of an organism or community that the file does not name. It holds 13 reactions and 18 genes.
The model file names no subsystems; reactions are grouped by the subsystem or pathway that their identifiers have in BiGG, VMH, KEGG or MetaCyc, so a group may be only a fragment of its pathway.

1. 4-(2-Aminoethyl)-1,2-benzenediol:oxygen oxidoreductase(deaminating)(flavin-containing), EC 1.4.3.21, 1.4.3.4, 1.4.9.2, 1.4.99.4
   Dopamine + H2O + O2 -> 3,4-Dihydroxyphenylacetaldehyde + Hydrogen peroxide + Ammonium  (periplasm)
   Rhea 27946, 27947; KEGG R04300; MetaNetX MNXR94989

2. Carbamate kinase, EC 2.7.2.2
   ATP + CO2 + Ammonium <-> ADP + Carbamoyl phosphate + 2 H+  (cytosol)
   Genes: PJILOCCA_03570 or PJILOCCA_03893
   Rhea 10152, 10153; KEGG R00150; MetaNetX MNXR96482

3. Carboxylic acid dissociation
   CO2 + H2O <-> Carbonic acid  (cytosol)
   Genes: PJILOCCA_03205
   MetaNetX MNXR138493

4. NADH:flavorubredoxin oxidoreductase, EC 1.7.1.14
   H+ + NADH + 2 Nitric oxide -> H2O + Nitrous oxide + NAD+  (cytosol)
   Genes: PJILOCCA_04161 or (PJILOCCA_04160 and PJILOCCA_04161)
   Rhea 29607, 29608; KEGG R02492; MetaNetX MNXR101954

5. Nitrate reductase (Ubiquinol-8)
   Nitrate [periplasm] + Ubiquinol-8 [cytosol] -> H2O [periplasm] + Nitrite [periplasm] + Ubiquinone-8 [cytosol]
   Genes: PJILOCCA_02423 and PJILOCCA_02424 and PJILOCCA_02425 and PJILOCCA_02426 and PJILOCCA_02427
   Rhea 29123, 29124; MetaNetX MNXR101987

6. Nitrite Reductase (Ubiquinole-8, periplasm)
   2 H+ [periplasm] + Nitrite [periplasm] + 3 Ubiquinol-8 [cytosol] -> 2 H2O [periplasm] + Ammonium [periplasm] + 3 Ubiquinone-8 [cytosol]
   Genes: (PJILOCCA_04377 and PJILOCCA_04379 and PJILOCCA_04380) or (PJILOCCA_04377 and PJILOCCA_04378 and PJILOCCA_04379 and PJILOCCA_04380)
   Rhea 29155, 29156; MetaNetX MNXR102064

7. Nitrite Reductase (Menaquinole-8, periplasm)
   2 H+ [periplasm] + 3 Menaquinol 8 [cytosol] + Nitrite [periplasm] -> 2 H2O [periplasm] + 3 Menaquinone 8 [cytosol] + Ammonium [periplasm]
   Genes: (PJILOCCA_04377 and PJILOCCA_04379 and PJILOCCA_04380) or (PJILOCCA_04377 and PJILOCCA_04378 and PJILOCCA_04379 and PJILOCCA_04380)
   Rhea 29163, 29164; MetaNetX MNXR102065

8. Nitrate reductase (Menaquinol-8) (periplasm), EC 1.7.99.4
   Menaquinol 8 [cytosol] + Nitrate [periplasm] -> H2O [periplasm] + Menaquinone 8 [cytosol] + Nitrite [periplasm]
   Genes: (PJILOCCA_02423 and PJILOCCA_02426 and PJILOCCA_02427) or (PJILOCCA_02422 and PJILOCCA_02423 and PJILOCCA_02426 and PJILOCCA_02427)
   MetaNetX MNXR101989

9. Nitric oxide dioxygenase, EC 1.14.12.17
   NADH + 2 Nitric oxide + 2 O2 -> H+ + NAD+ + 2 Nitrate  (cytosol)
   Genes: PJILOCCA_03817
   Rhea 19469, 19470; KEGG R05724; MetaNetX MNXR101996

10. Nitric oxide dioxygenase, EC 1.14.12.17
   NADPH + 2 Nitric oxide + 2 O2 -> H+ + NADP+ + 2 Nitrate  (cytosol)
   Genes: PJILOCCA_03817
   Rhea 19465, 19466; KEGG R05725; MetaNetX MNXR101997

11. Tyramine:oxygen oxidoreductase(deaminating)(flavin-containing) (periplasm), EC 1.4.3.21, 1.4.3.22, 1.4.3.4, 1.4.9.2, 1.4.99.4
   H2O + O2 + Tyramine -> 4-Hydroxyphenylacetaldehyde + Hydrogen peroxide + Ammonium  (periplasm)
   Rhea 30591, 30592; KEGG R02382; MetaNetX MNXR104996

12. Urea carboxylase, EC 6.3.4.6
   ATP + Bicarbonate + Urea <-> ADP + Allophanate + H+ + Phosphate  (cytosol)
   Genes: PJILOCCA_00869
   Rhea 20896, 20897; KEGG R00774; MetaNetX MNXR105149

13. Allophanate hydrolase, EC 3.5.1.54
   Allophanate + H2O + 3 H+ -> 2 CO2 + 2 Ammonium  (cytosol)
   Genes: PJILOCCA_00869 or PJILOCCA_00870 or (PJILOCCA_00869 and PJILOCCA_00870)
   Rhea 19029, 19030; KEGG R00005; MetaNetX MNXR95786

Genes: PJILOCCA_00869, PJILOCCA_00870, PJILOCCA_03570, PJILOCCA_03893, PJILOCCA_03205, PJILOCCA_04161, PJILOCCA_04160, PJILOCCA_02423, PJILOCCA_02424, PJILOCCA_02425, PJILOCCA_02426, PJILOCCA_02427, PJILOCCA_02422, PJILOCCA_03817, PJILOCCA_04377, PJILOCCA_04379, PJILOCCA_04380, PJILOCCA_04378